Lactobacillus plantarum strain RI-513 (Tjmoutinho/Lactobacillus): Inositol phosphate metabolism
Organism: Lactiplantibacillus plantarum
3 reactions and 2 genes.
The model file names no subsystems; reactions are grouped by the subsystem or pathway that their identifiers have in BiGG, VMH, KEGG or MetaCyc, so a group may be only a fragment of its pathway.

1. 1D-myo-Inositol 1-phosphate phosphohydrolase, EC 3.1.3.25
   H2O + Inositol 1-phosphate -> Phosphate + L-Inositol  (cytosol)
   Genes: 1590_._382_._peg_._1528

2. 1D-myo-Inositol 4-phosphate phosphohydrolase, EC 3.1.3.25
   H2O + Inositol 4-phosphate -> Phosphate + L-Inositol  (cytosol)
   Genes: 1590_._382_._peg_._1528

3. 2,4,6/3,5-Pentahydroxycyclohexanone hydro-lyase, EC 4.2.1.44
   2-Inosose -> H2O + DKDI  (cytosol)
   Genes: 1590_._382_._peg_._642